One subsystem of AGORA2 Helicobacter pylori A45, a genome-scale metabolic model of Helicobacter pylori A45, version 2.01: 18 reactions and 10 genes.
Reactions are grouped by the subsystem they have in other AGORA2 strains.

reaction | equation | compartment | EC | gene rule | PMID
alcophosphamide:NAD+ oxidoreductase | Aldophosphamide + H+ + NADH <=> Alcophosphamide + NAD+ | cytoplasm | - | C528_RS15285 or WP_001917427.1 | -
2-carboxybenzaldehyde dehydrogenase | H2O + NAD+ + o-Formylbenzoic acid <=> 2 H+ + NADH + Phthalate | cytoplasm | - | C528_RS15025 or WP_001917381.1 | -
cis-3-Chloro-2-propene-1-ol:NAD+ oxidoreductase | cis-3-Chloro-2-propene-1-ol + NAD+ <=> cis-3-Chloroallyl aldehyde + H+ + NADH | cytoplasm | - | C528_RS15285 or WP_001917427.1 | -
5-deoxy-5-fluorocytidine aminohydrolase | 5-Deoxy-5-fluorocytidine + H2O + H+ <=> 5-Deoxy-5-fluorouridine + Ammonium | cytoplasm | - | C528_RS10345 | -
formaldehyde:NAD+ oxidoreductase (mycothiol-formylating) | formaldehyde + Mycothiol + NAD+ <=> H+ + NADH + S-Formylmycothiol | cytoplasm | - | WP_001917381.1 or C528_RS15025 | -
ATP:guanidinoethyyl-methyl-phosphate phosphotransferase | ATP + Guanidinoethyl methyl phosphate <=> ADP + H+ + N-Phosphoguanidinoethyl methyl phosphate | cytoplasm | - | C528_RS11885 | -
Trichloroethanol:NAD+ Oxidoreductase | Chloral Hydrate + H+ + NADH => Trichloroethanol + H2O + NAD+ | cytoplasm | 1.1.1.1 | WP_001917427.1 or C528_RS15285 | -
4-Hydroxymethylsalicylaldehyde: NAD+ Oxidoreductase | 2-Hydroxy-4-hydroxymethyl-benzaldehyde + H2O + NAD+ <=> 4-Hydroxymethylsalicylate + 2 H+ + NADH | cytoplasm | - | WP_001917381.1 or C528_RS15025 | -
1-Hydroxy-2-naphthaldehyde: NAD+ Oxidoreductase | 1-Hydroxy-2-naphthaldehyde + H2O + NAD+ <=> 1-Hydroxy-2-naphthoate + 2 H+ + NADH | cytoplasm | - | C528_RS15025 or WP_001917381.1 | -
4-hydroxy-5-phenyltetrahydro-1,3-oxazin-2-one:NAD+ oxidoreductase | 4-Hydroxy-5-phenyltetrahydro-1,3-oxazin-2-one + NAD+ <=> 5-Phenyl-1,3-oxazinane-2,4-dione + H+ + NADH | cytoplasm | - | C528_RS15285 or WP_001917427.1 | -
ATP:5-methyldeoxycytidine-5-phosphate phosphotransferase | ATP + Deoxy-5-methylcytidylate <=> 5-Methyldeoxycytidine diphosphate + ADP | cytoplasm | - | WP_001148056.1 | -
3-Methylsalicylaldehyde: NAD+ Oxidoreductase | H2O + 2-Hydroxy-3-methylbenzaldehyde + NAD+ <=> 3-Methylsalicylate + 2 H+ + NADH | cytoplasm | - | C528_RS15025 or WP_001917381.1 | -
1-Naphthaldehyde: NAD+ Oxidoreductase | 1-Naphthaldehyde + H2O + NAD+ <=> alpha-Naphthoic acid + 2 H+ + NADH | cytoplasm | - | C528_RS15025 or WP_001917381.1 | -
2-Naphthaldehyde: NAD+ Oxidoreductase | 2-Naphthaldehyde + H2O + NAD+ <=> beta-Naphthoic acid + 2 H+ + NADH | cytoplasm | - | C528_RS15025 or WP_001917381.1 | -
2-phenyl-1,3-propanediol monocarbamate:NAD+ oxidoreductase | 2-Phenyl-1,3-propanediol monocarbamate + NAD+ <=> 3-Carbamoyl-2-phenylpropionaldehyde + H+ + NADH | cytoplasm | - | WP_001917427.1 or C528_RS15285 | -
trans-3-Chloro-2-propene-1-ol:NAD+ oxidoreductase | NAD+ + trans-3-Chloro-2-propene-1-ol <=> H+ + NADH + trans-3-Chloroallyl aldehyde | cytoplasm | - | C528_RS15285 or WP_001917427.1 | -
6-thioinosine 5-monophosphate:NAD+ oxidoreductase | 6-Thioinosine 5-monophosphate + H2O + NAD+ <=> 6-Thioxanthine 5-monophosphate + H+ + NADH | cytoplasm | - | WP_001221734.1 | -
ATP:viomycin O-phosphotransferase | ATP + Viomycin <=> ADP + H+ + O-Phosphoviomycin | cytoplasm | - | WP_001916511.1 or C528_RS09755 | -

Subsystem: Xenobiotics metabolism